One subsystem of AGORA2 Yersinia enterocolitica IP2222, a genome-scale metabolic model of Yersinia enterocolitica IP2222, version 2.01: 5 reactions and 8 genes.

1. Dimethylallyltranstransferase, EC 2.5.1.1
   Dimethylallyl diphosphate + Isopentenyl diphosphate -> Geranyl diphosphate + Diphosphate  (cytosol)
   Genes: (WP_019080694.1 or YEPO36_RS20035) and unknown gene and (WP_019082535.1 or YEPO36_RS03505) and unknown gene

2. Geranyltranstransferase, EC 2.5.1.10
   Geranyl diphosphate + Isopentenyl diphosphate -> Farnesyl diphosphate + Diphosphate  (cytosol)
   Genes: unknown genes and (YEPO36_RS20035 or WP_019080694.1) and (YEPO36_RS03505 or WP_019082535.1)) or (YEPO36_RS03505 or WP_019082535.1)

3. Farnesyltranstransferase, EC 2.5.1.29
   Farnesyl diphosphate + Isopentenyl diphosphate -> 2-trans,6-trans,10-trans-geranylgeranyl diphosphate(3-) + Diphosphate  (cytosol)
   Genes: YEPO36_RS20035 or WP_019080694.1

4. Farnesyltranstransferase (Trans, Trans, Cis-Geranylgeranyl Diphosphate-Generating), EC 2.5.1.-
   Farnesyl diphosphate + Isopentenyl diphosphate -> Diphosphate + trans,trans,cis-Geranylgeranyl diphosphate  (cytosol)
   Genes: YEPO36_RS02805

5. Squalene epoxidase (nad[c])
   H+ + NADH + O2 + squalene -> (S)-2,3-epoxysqualene + H2O + NAD+  (cytosol)
   Genes: WP_026018306.1 or WP_019083058.1 or WP_013650637.1

Subsystem: Cholesterol metabolism